One subsystem of AGORA2 Cutibacterium acnes HL067PA1, a genome-scale metabolic model of Cutibacterium acnes HL067PA1, version 2.01: 463 reactions and 115 genes (part 1 of 3).

1. Transport of D-Glucuronate (in),1-hydroxy S-ibuprofen-glucuronide
   1-hydroxy S-ibuprofen-glucuronide [extracellular space] -> 1-hydroxy S-ibuprofen-glucuronide [cytosol]
   Genes: 765110.3.1736_58.peg

2. beta-glucuronidase reaction product export,1-hydroxy S-ibuprofen
   1-hydroxy S-ibuprofen [cytosol] -> 1-hydroxy S-ibuprofen [extracellular space]

3. transport of D-Glucuronate 1-OH-midazolam-glucuronide
   1-OH-midazolam-glucuronide [extracellular space] -> 1-OH-midazolam-glucuronide [cytosol]
   Genes: 765110.3.1736_58.peg

4. beta-glucuronidase reaction product export 1-OH-midazolam
   1-OH-midazolam [cytosol] -> 1-OH-midazolam [extracellular space]

5. 2-Demethylmenaquinone 8 uptake via ABC transporter
   2-Demethylmenaquinone 8 [extracellular space] + ATP [cytosol] + H2O [cytosol] -> 2-Demethylmenaquinone 8 [cytosol] + ADP [cytosol] + H+ [cytosol] + phosphate [cytosol]

6. transport of D-Glucuronate 2-hydroxy-atorvastatin-acyl-glucuronide
   2-hydroxy-atorvastatin-acyl-glucuronide [extracellular space] -> 2-hydroxy-atorvastatin-acyl-glucuronide [cytosol]
   Genes: 765110.3.1736_58.peg

7. beta-glucuronidase reaction product export 2-hydroxy-atorvastatin-acid / ortho-hydroxy-atorvastatin acid
   2-hydroxy-atorvastatin-acid / ortho-hydroxy-atorvastatin acid [cytosol] -> 2-hydroxy-atorvastatin-acid / ortho-hydroxy-atorvastatin acid [extracellular space]

8. transport of D-Glucuronate 2-hydroxy-atorvastatin-lactone-glucuronide
   2-hydroxy-atorvastatin-lactone-glucuronide [extracellular space] -> 2-hydroxy-atorvastatin-lactone-glucuronide [cytosol]
   Genes: 765110.3.1736_58.peg

9. beta-glucuronidase reaction product export 2-hydroxy-atorvastatin-lactone / ortho-hydroxy-atorvastatin lactone
   2-hydroxy-atorvastatin-lactone / ortho-hydroxy-atorvastatin lactone [cytosol] -> 2-hydroxy-atorvastatin-lactone / ortho-hydroxy-atorvastatin lactone [extracellular space]

10. Transport of D-Glucuronate (in),2-hydroxy S-ibuprofen-glucuronide
   2-hydroxy S-ibuprofen-glucuronide [extracellular space] -> 2-hydroxy S-ibuprofen-glucuronide [cytosol]
   Genes: 765110.3.1736_58.peg

11. beta-glucuronidase reaction product export,2-hydroxy-S-ibuprofen
   2-hydroxy-S-ibuprofen [cytosol] -> 2-hydroxy-S-ibuprofen [extracellular space]

12. transport of D-Glucuronate 2-Hydroxy Carbamazepine Glucuronide
   2-Hydroxy Carbamazepine Glucuronide [extracellular space] -> 2-Hydroxy Carbamazepine Glucuronide [cytosol]
   Genes: 765110.3.1736_58.peg

13. beta-glucuronidase reaction product export 2-Hydroxycarbamazepine
   2-Hydroxycarbamazepine [cytosol] -> 2-Hydroxycarbamazepine [extracellular space]

14. transport of D-Glucuronate 2-Hydroxymetronidazole Glucuronide
   2-Hydroxymetronidazole Glucuronide [extracellular space] -> 2-Hydroxymetronidazole Glucuronide [cytosol]
   Genes: 765110.3.1736_58.peg

15. beta-glucuronidase reaction product export 2-Hydroxymetronidazole
   2-Hydroxymetronidazole [cytosol] -> 2-Hydroxymetronidazole [extracellular space]

16. Transport of D-Glucuronate (in),3-hydroxy S-ibuprofen-glucuronide
   3-hydroxy S-ibuprofen-glucuronide [extracellular space] -> 3-hydroxy S-ibuprofen-glucuronide [cytosol]
   Genes: 765110.3.1736_58.peg

17. beta-glucuronidase reaction product export,3-hydroxy S-ibuprofen
   3-hydroxy S-ibuprofen [cytosol] -> 3-hydroxy S-ibuprofen [extracellular space]

18. beta-glucuronidase reaction product export 3-methoxy-acetaminophen
   3-methoxy-acetaminophen [cytosol] -> 3-methoxy-acetaminophen [extracellular space]

19. transport of D-Glucuronate 3-Hydroxy Carbamazepine Glucuronide
   3-Hydroxy Carbamazepine Glucuronide [extracellular space] -> 3-Hydroxy Carbamazepine Glucuronide [cytosol]
   Genes: 765110.3.1736_58.peg

20. beta-glucuronidase reaction product export 3-Hydroxycarbamazepine
   3-Hydroxycarbamazepine [cytosol] -> 3-Hydroxycarbamazepine [extracellular space]

21. transport of D-Glucuronate 3-Hydroxydesloratadine Glucuronide
   3-Hydroxydesloratadine Glucuronide [extracellular space] -> 3-Hydroxydesloratadine Glucuronide [cytosol]
   Genes: 765110.3.1736_58.peg

22. beta-glucuronidase reaction product export 3-Hydroxydesloratadine
   3-Hydroxydesloratadine [cytosol] -> 3-Hydroxydesloratadine [extracellular space]

23. transport of D-Glucuronate 3-Hydroxy N-Desethylamiodarone Glucuronide (3-Hydroxy_MDEA_Glc) (M15)
   3-Hydroxy N-Desethylamiodarone Glucuronide (3-Hydroxy_MDEA_Glc) (M15) [extracellular space] -> 3-Hydroxy N-Desethylamiodarone Glucuronide (3-Hydroxy_MDEA_Glc) (M15) [cytosol]
   Genes: 765110.3.1736_58.peg

24. beta-glucuronidase reaction product export 3-Hydroxy N-Desethylamiodarone (3-Hydroxy_MDEA) (M8)
   3-Hydroxy N-Desethylamiodarone (3-Hydroxy_MDEA) (M8) [cytosol] -> 3-Hydroxy N-Desethylamiodarone (3-Hydroxy_MDEA) (M8) [extracellular space]

25. transport of D-Glucuronate 3-Hydroxymorphinan O-Glucuronide
   3-Hydroxymorphinan O-Glucuronide [extracellular space] -> 3-Hydroxymorphinan O-Glucuronide [cytosol]
   Genes: 765110.3.1736_58.peg

26. beta-glucuronidase reaction product export 3-Hydroxymorphinan
   3-Hydroxymorphinan [cytosol] -> 3-Hydroxymorphinan [extracellular space]

27. transport of D-Glucuronate 4-Dehydroxytempol 1-O-Glucuronide
   4-Dehydroxytempol 1-O-Glucuronide [extracellular space] -> 4-Dehydroxytempol 1-O-Glucuronide [cytosol]
   Genes: 765110.3.1736_58.peg

28. beta-glucuronidase reaction product export 4-Dehydroxytempol
   4-Dehydroxytempol [cytosol] -> 4-Dehydroxytempol [extracellular space]

29. transport of D-Glucuronate 4-OH-midazolam-glucuronide
   4-OH-midazolam-glucuronide [extracellular space] -> 4-OH-midazolam-glucuronide [cytosol]
   Genes: 765110.3.1736_58.peg

30. beta-glucuronidase reaction product export 4-OH-midazolam
   4-OH-midazolam [cytosol] -> 4-OH-midazolam [extracellular space]

31. transport of D-Glucuronate 4-Hydroxydiclofenac Glucuronide
   4-Hydroxydiclofenac Glucuronide [extracellular space] -> 4-Hydroxydiclofenac Glucuronide [cytosol]
   Genes: 765110.3.1736_58.peg

32. beta-glucuronidase reaction product export 4-Hydroxydiclofenac
   4-Hydroxydiclofenac [cytosol] -> 4-Hydroxydiclofenac [extracellular space]

33. transport of D-Glucuronate 4-Hydroxybenzyl Ketoprofen Glucuronide
   4-Hydroxybenzyl Ketoprofen Glucuronide [extracellular space] -> 4-Hydroxybenzyl Ketoprofen Glucuronide [cytosol]
   Genes: 765110.3.1736_58.peg

34. beta-glucuronidase reaction product export 4-Hydroxybenzyl Ketoprofen
   4-Hydroxybenzyl Ketoprofen [cytosol] -> 4-Hydroxybenzyl Ketoprofen [extracellular space]

35. transport of D-Glucuronate 4-Hydroxy Levamisole Glucuronide
   4-Hydroxy Levamisole Glucuronide [extracellular space] -> 4-Hydroxy Levamisole Glucuronide [cytosol]
   Genes: 765110.3.1736_58.peg

36. beta-glucuronidase reaction product export 4-Hydroxy Levamisole (M1)
   4-Hydroxy Levamisole (M1) [cytosol] -> 4-Hydroxy Levamisole (M1) [extracellular space]

37. transport of D-Glucuronate 4-Hydroxymethamphetamine Glucuronide
   4-Hydroxymethamphetamine Glucuronide [extracellular space] -> 4-Hydroxymethamphetamine Glucuronide [cytosol]
   Genes: 765110.3.1736_58.peg

38. beta-glucuronidase reaction product export 4-Hydroxymethamphetamine
   4-Hydroxymethamphetamine [cytosol] -> 4-Hydroxymethamphetamine [extracellular space]

39. transport of D-Glucuronate 4-Hydroxypropranolol Glucuronide
   4-Hydroxypropranolol Glucuronide [extracellular space] -> 4-Hydroxypropranolol Glucuronide [cytosol]
   Genes: 765110.3.1736_58.peg

40. beta-glucuronidase reaction product export 4-Hydroxypropanolol
   4-Hydroxypropanolol [cytosol] -> 4-Hydroxypropanolol [extracellular space]

41. transport of D-Glucuronate 4-Hydroxy Triazolam Glucuronide
   4-Hydroxy Triazolam Glucuronide [extracellular space] -> 4-Hydroxy Triazolam Glucuronide [cytosol]
   Genes: 765110.3.1736_58.peg

42. beta-glucuronidase reaction product export 4-Hydroxytriazolam
   4-Hydroxytriazolam [cytosol] -> 4-Hydroxytriazolam [extracellular space]

43. transport of D-Glucuronate 4-Hydroxyvoriconazole Glucuronide
   4-Hydroxyvoriconazole Glucuronide [extracellular space] -> 4-Hydroxyvoriconazole Glucuronide [cytosol]
   Genes: 765110.3.1736_58.peg

44. beta-glucuronidase reaction product export 4-Hydroxyvoriconazole
   4-Hydroxyvoriconazole [cytosol] -> 4-Hydroxyvoriconazole [extracellular space]

45. transport of D-Glucuronate 5-hydroxy-fluvastatin-glucuronide
   5-hydroxy-fluvastatin-glucuronide [extracellular space] -> 5-hydroxy-fluvastatin-glucuronide [cytosol]
   Genes: 765110.3.1736_58.peg

46. beta-glucuronidase reaction product export 5-hydroxy-fluvastatin
   5-hydroxy-fluvastatin [cytosol] -> 5-hydroxy-fluvastatin [extracellular space]

47. transport of D-Glucuronate 5-Hydroxy-Sulfapyridine-O-Glucuronide
   5-Hydroxy-Sulfapyridine-O-Glucuronide [extracellular space] -> 5-Hydroxy-Sulfapyridine-O-Glucuronide [cytosol]
   Genes: 765110.3.1736_58.peg

48. beta-glucuronidase reaction product export 5-Hydroxy-Sulfapyridine
   5-Hydroxy-Sulfapyridine [cytosol] -> 5-Hydroxy-Sulfapyridine [extracellular space]

49. transport of D-Glucuronate 6-beta-OH-gliclazide-glucuronide
   6-beta-OH-gliclazide-glucuronide [extracellular space] -> 6-beta-OH-gliclazide-glucuronide [cytosol]
   Genes: 765110.3.1736_58.peg

50. beta-glucuronidase reaction product export 6-beta-OH-gliclazide
   6-beta-OH-gliclazide [cytosol] -> 6-beta-OH-gliclazide [extracellular space]

51. transport of D-Glucuronate 6-hydroxy-fluvastatin-glucuronide
   6-hydroxy-fluvastatin-glucuronide [extracellular space] -> 6-hydroxy-fluvastatin-glucuronide [cytosol]
   Genes: 765110.3.1736_58.peg

52. beta-glucuronidase reaction product export 6-hydroxy-fluvastatin
   6-hydroxy-fluvastatin [cytosol] -> 6-hydroxy-fluvastatin [extracellular space]

53. Transport of D-Glucuronate (in),7-beta-OH-gliclazide-glucuronide
   7-beta-OH-gliclazide-glucuronide [extracellular space] -> 7-beta-OH-gliclazide-glucuronide [cytosol]
   Genes: 765110.3.1736_58.peg

54. beta-glucuronidase reaction product export,7-beta-OH-gliclazide
   7-beta-OH-gliclazide [cytosol] -> 7-beta-OH-gliclazide [extracellular space]

55. transport of D-Glucuronate 7-hydroxy-Efavirenz Glucuronide
   7-hydroxy-Efavirenz Glucuronide [extracellular space] -> 7-hydroxy-Efavirenz Glucuronide [cytosol]
   Genes: 765110.3.1736_58.peg

56. beta-glucuronidase reaction product export 7-hydroxy-Efavirenz
   7-hydroxy-Efavirenz [cytosol] -> 7-hydroxy-Efavirenz [extracellular space]

57. transport of D-Glucuronate 8 14-Dihydroxyefavirenz Glucuronide
   8,14-Dihydroxyefavirenz Glucuronide [extracellular space] -> 8,14-Dihydroxyefavirenz Glucuronide [cytosol]
   Genes: 765110.3.1736_58.peg

58. beta-glucuronidase reaction product export 8 14-Dihydroxyefavirenz
   8,14-Dihydroxyefavirenz [cytosol] -> 8,14-Dihydroxyefavirenz [extracellular space]

59. transport of D-Glucuronate 8-hydroxy-Efavirenz Glucuronide
   8-hydroxy-Efavirenz Glucuronide [extracellular space] -> 8-hydroxy-Efavirenz Glucuronide [cytosol]
   Genes: 765110.3.1736_58.peg

60. beta-glucuronidase reaction product export 8-hydroxy-Efavirenz
   8-hydroxy-Efavirenz [cytosol] -> 8-hydroxy-Efavirenz [extracellular space]

61. N-Acetyl-D-glucosamine transport via PEP:Pyr PTS, EC 2.7.1.69
   N-acetyl-D-glucosamine [extracellular space] + Phosphoenolpyruvate [cytosol] -> N-acetyl-D-glucosamine 6-phosphate(2-) [cytosol] + Pyruvate [cytosol]
   Genes: (HMPREF9608_RS09650 or HMPREF9608_RS04855) and unknown gene and (HMPREF9608_RS09650 or HMPREF9608_RS04855) and HMPREF9608_RS05095
   MetaNetX MNXR81468

62. transport of D-Glucuronate Acetaminophen glucuronide
   Acetaminophen glucuronide [extracellular space] -> Acetaminophen glucuronide [cytosol]
   Genes: 765110.3.1736_58.peg

63. transport of D-Glucuronate Acetaminophen Glucuronide
   Acetaminophen Glucuronide [extracellular space] -> Acetaminophen Glucuronide [cytosol]
   Genes: 765110.3.1736_58.peg

64. beta-glucuronidase reaction product export Acetaminophen
   acetaminophen/ paracetamol [cytosol] -> acetaminophen/ paracetamol [extracellular space]

65. R acetoin diffusion
   (R)-Acetoin [extracellular space] <-> (R)-Acetoin [cytosol]

66. transport of D-Glucuronate Acetyl 4-Aminobenzoylglycine Glucuronide
   Acetyl 4-Aminobenzoylglycine Glucuronide [extracellular space] -> Acetyl 4-Aminobenzoylglycine Glucuronide [cytosol]
   Genes: 765110.3.1736_58.peg

67. beta-glucuronidase reaction product export Acetyl 4-Aminobenzoylglycine
   Acetyl 4-Aminobenzoylglycine [cytosol] -> Acetyl 4-Aminobenzoylglycine [extracellular space]

68. acetate transporter
   Acetate [extracellular space] <-> Acetate [cytosol]

69. Adenosylcobalamin transport via ABC system
   Adenosylcobalamin [extracellular space] + ATP [cytosol] + H2O [cytosol] -> Adenosylcobalamin [cytosol] + ADP [cytosol] + H+ [cytosol] + phosphate [cytosol]
   Genes: 765110.3.1374_56.peg or 765110.3.1599_55.peg or 765110.3.1600_56.peg or 765110.3.1601_54.peg
   MetaNetX MNXR79875

70. L-alanyl-L-aspartate transport via ABC system
   L-alanyl-L-aspartate [extracellular space] + ATP [cytosol] + H2O [cytosol] -> ADP [cytosol] + L-alanyl-L-aspartate [cytosol] + H+ [cytosol] + phosphate [cytosol]
   Genes: HMPREF9608_RS06435 or (HMPREF9608_RS06790 or HMPREF9608_RS06430) or HMPREF9608_RS02290 or HMPREF9608_RS06415
   MetaNetX MNXR66728

71. L-alanyl-L-glutamine transport via ABC system
   L-alanyl-L-glutamine [extracellular space] + ATP [cytosol] + H2O [cytosol] -> ADP [cytosol] + L-alanyl-L-glutamine [cytosol] + H+ [cytosol] + phosphate [cytosol]
   Genes: HMPREF9608_RS06435 or (HMPREF9608_RS06430 or HMPREF9608_RS06790) or HMPREF9608_RS02290 or HMPREF9608_RS06415
   MetaNetX MNXR66733

72. L-alanyl-L-glutamate transport via ABC system
   L-alanyl-L-glutamate [extracellular space] + ATP [cytosol] + H2O [cytosol] -> ADP [cytosol] + L-alanyl-L-glutamate [cytosol] + H+ [cytosol] + phosphate [cytosol]
   Genes: HMPREF9608_RS06435 or (HMPREF9608_RS06430 or HMPREF9608_RS06790) or HMPREF9608_RS02290 or HMPREF9608_RS06415
   MetaNetX MNXR27782

73. L-alanylglycine transport via ABC system
   L-alanylglycine [extracellular space] + ATP [cytosol] + H2O [cytosol] -> ADP [cytosol] + L-alanylglycine [cytosol] + H+ [cytosol] + phosphate [cytosol]
   Genes: HMPREF9608_RS06435 or (HMPREF9608_RS06430 or HMPREF9608_RS06790) or HMPREF9608_RS02290 or HMPREF9608_RS06415
   MetaNetX MNXR66734

74. L-alanyl-L-histidine transport via ABC system
   L-alanyl-L-histidine [extracellular space] + ATP [cytosol] + H2O [cytosol] -> ADP [cytosol] + L-alanyl-L-histidine [cytosol] + H+ [cytosol] + phosphate [cytosol]
   Genes: HMPREF9608_RS06435 or (HMPREF9608_RS06430 or HMPREF9608_RS06790) or HMPREF9608_RS02290 or HMPREF9608_RS06415
   MetaNetX MNXR66735

75. L-alanyl-L-leucine transport via ABC system
   L-alanyl-L-leucine [extracellular space] + ATP [cytosol] + H2O [cytosol] -> ADP [cytosol] + L-alanyl-L-leucine [cytosol] + H+ [cytosol] + phosphate [cytosol]
   Genes: HMPREF9608_RS06435 or (HMPREF9608_RS06430 or HMPREF9608_RS06790) or HMPREF9608_RS02290 or HMPREF9608_RS06415
   MetaNetX MNXR66736

76. Transport of Alanine via Pat4
   L-alanine [extracellular space] <-> L-alanine [cytosol]
   Genes: 765110.3.1091.peg or 765110.3.1786.peg or 765110.3.1787.peg or 765110.3.1801.peg

77. L-alanyl-L-threonine transport via ABC system
   L-alanyl-L-threonine [extracellular space] + ATP [cytosol] + H2O [cytosol] -> ADP [cytosol] + L-alanyl-L-threonine [cytosol] + H+ [cytosol] + phosphate [cytosol]
   Genes: HMPREF9608_RS06435 or (HMPREF9608_RS06430 or HMPREF9608_RS06790) or HMPREF9608_RS02290 or HMPREF9608_RS06415
   MetaNetX MNXR79909

78. L-alanine transport in via proton symport
   L-alanine [extracellular space] + H+ [extracellular space] -> L-alanine [cytosol] + H+ [cytosol]
   Genes: HMPREF9608_RS00975

79. Allatoin transport in via proton symport
   Allantoin [extracellular space] + H+ [extracellular space] <-> Allantoin [cytosol] + H+ [cytosol]
   Genes: HMPREF9608_RS11385
   MetaNetX MNXR81660

80. transport of D-Glucuronate 4-Hydroxyalprazolam Glucuronide
   4-Hydroxyalprazolam Glucuronide [extracellular space] -> 4-Hydroxyalprazolam Glucuronide [cytosol]
   Genes: 765110.3.1736_58.peg

81. beta-glucuronidase reaction product export 4-Hydroxyalprazolam
   4-Hydroxyalprazolam [cytosol] -> 4-Hydroxyalprazolam [extracellular space]

82. transport of D-Glucuronate Alpha-Hydroxyalprazolam Glucuronide
   Alpha-Hydroxyalprazolam Glucuronide [extracellular space] -> Alpha-Hydroxyalprazolam Glucuronide [cytosol]
   Genes: 765110.3.1736_58.peg

83. beta-glucuronidase reaction product export Alpha-Hydroxyalprazolam
   Alpha-Hydroxyalprazolam [cytosol] -> Alpha-Hydroxyalprazolam [extracellular space]

84. transport of D-Glucuronate Desmethylalfentanil Glucuronide (AM14 Glucuronide)
   Desmethylalfentanil Glucuronide (AM14 Glucuronide) [extracellular space] -> Desmethylalfentanil Glucuronide (AM14 Glucuronide) [cytosol]
   Genes: 765110.3.1736_58.peg

85. beta-glucuronidase reaction product export Desmethylalfentanil (AM14)
   Desmethylalfentanil (AM14) [cytosol] -> Desmethylalfentanil (AM14) [extracellular space]

86. beta-glucuronidase reaction product export AM1c (cyclosporine)
   AM1c (cyclosporine) [cytosol] -> AM1c (cyclosporine) [extracellular space]

87. transport of D-Glucuronate AM1c-glucuronide (cyclosporine)
   AM1c-glucuronide (cyclosporine) [extracellular space] -> AM1c-glucuronide (cyclosporine) [cytosol]
   Genes: 765110.3.1736_58.peg

88. transport of D-Glucuronate N-(4-Hydroxyphenyl)Propanamide Glucuronide (AM5 Glucuronide)
   N-(4-Hydroxyphenyl)Propanamide Glucuronide (AM5 Glucuronide) [extracellular space] -> N-(4-Hydroxyphenyl)Propanamide Glucuronide (AM5 Glucuronide) [cytosol]
   Genes: 765110.3.1736_58.peg

89. beta-glucuronidase reaction product export N-(4-Hydroxyphenyl)Propanamide (AM5)
   N-(4-Hydroxyphenyl)Propanamide (AM5) [cytosol] -> N-(4-Hydroxyphenyl)Propanamide (AM5) [extracellular space]

90. transport of D-Glucuronate Desmethylnoralfentanil Glucuronide (AM6 Glucuronide)
   Desmethylnoralfentanil Glucuronide (AM6 Glucuronide) [extracellular space] -> Desmethylnoralfentanil Glucuronide (AM6 Glucuronide) [cytosol]
   Genes: 765110.3.1736_58.peg

91. beta-glucuronidase reaction product export Desmethylnoralfentanil (AM6)
   Desmethylnoralfentanil (AM6) [cytosol] -> Desmethylnoralfentanil (AM6) [extracellular space]

92. transport of D-Glucuronate Carboxylamiodarone Glucuronide (M19)
   Carboxylamiodarone Glucuronide (M19) [extracellular space] -> Carboxylamiodarone Glucuronide (M19) [cytosol]
   Genes: 765110.3.1736_58.peg

93. beta-glucuronidase reaction product export Carboxylamiodarone (M12)
   Carboxylamiodarone (M12) [cytosol] -> Carboxylamiodarone (M12) [extracellular space]

94. transport of D-Glucuronate Amiodarone Glucuronide (M16)
   Amiodarone Glucuronide (M16) [extracellular space] -> Amiodarone Glucuronide (M16) [cytosol]
   Genes: 765110.3.1736_58.peg

95. beta-glucuronidase reaction product export Amiodarone
   Amiodarone [cytosol] -> Amiodarone [extracellular space]

96. transport of D-Glucuronate Amantadine M6 Glucuronide
   Amantadine M6 Glucuronide [extracellular space] -> Amantadine M6 Glucuronide [cytosol]
   Genes: 765110.3.1736_58.peg

97. beta-glucuronidase reaction product export Oxidation Product Of M3 M6
   Oxidation Product Of M3 M6 [cytosol] -> Oxidation Product Of M3 M6 [extracellular space]

98. transport of D-Glucuronate 4-Aminobenzoylglycine Glucuronide
   4-Aminobenzoylglycine Glucuronide [extracellular space] -> 4-Aminobenzoylglycine Glucuronide [cytosol]
   Genes: 765110.3.1736_58.peg

99. beta-glucuronidase reaction product export 4-Aminobenzoylglycine
   4-Aminobenzoylglycine [cytosol] -> 4-Aminobenzoylglycine [extracellular space]

100. arbutin transport via PEP:Pyr PTS
   Arbutin [extracellular space] + Phosphoenolpyruvate [cytosol] -> Arbutin 6-phosphate [cytosol] + Pyruvate [cytosol]
   Genes: unknown gene and HMPREF9608_RS07610 and HMPREF9608_RS07610 and HMPREF9608_RS05095 and HMPREF9608_RS07610
   MetaNetX MNXR27756

101. L-arabinose transport via ABC system
   D-Arabinose [extracellular space] + ATP [cytosol] + H2O [cytosol] -> ADP [cytosol] + D-Arabinose [cytosol] + H+ [cytosol] + phosphate [cytosol]
   MetaNetX MNXR766

102. L-asparagine reversible transport via proton symport
   L-asparagine [extracellular space] + H+ [extracellular space] <-> L-asparagine [cytosol] + H+ [cytosol]
   MetaNetX MNXR849

103. beta-glucuronidase reaction product export atorvastatin-acid
   atorvastatin-acid [cytosol] -> atorvastatin-acid [extracellular space]

104. transport of D-Glucuronate atorvastatin-acyl-glucuronide / G2
   atorvastatin-acyl-glucuronide / G2 [extracellular space] -> atorvastatin-acyl-glucuronide / G2 [cytosol]
   Genes: 765110.3.1736_58.peg

105. transport of D-Glucuronate atorvastatin-ether-glucuronide -G1
   atorvastatin-ether-glucuronide -G1 [extracellular space] -> atorvastatin-ether-glucuronide -G1 [cytosol]
   Genes: 765110.3.1736_58.peg

106. transport of D-Glucuronate atorvastatin-lactone-ether-glucuronide / G3
   atorvastatin-lactone-ether-glucuronide / G3 [extracellular space] -> atorvastatin-lactone-ether-glucuronide / G3 [cytosol]
   Genes: 765110.3.1736_58.peg

107. beta-glucuronidase reaction product export atorvastatin-lactone
   atorvastatin-lactone [cytosol] -> atorvastatin-lactone [extracellular space]

108. transport of D-Glucuronate Bis-(P-Hydroxy-Phenyl)-Pyridyl-2-Methane Glucuronide
   Bis-(P-Hydroxy-Phenyl)-Pyridyl-2-Methane Glucuronide [extracellular space] -> Bis-(P-Hydroxy-Phenyl)-Pyridyl-2-Methane Glucuronide [cytosol]
   Genes: 765110.3.1736_58.peg

109. beta-glucuronidase reaction product export (Bis-(P-Hydroxyphenyl)-Pyridyl-2-Methane
   (Bis-(P-Hydroxyphenyl)-Pyridyl-2-Methane [cytosol] -> (Bis-(P-Hydroxyphenyl)-Pyridyl-2-Methane [extracellular space]

110. beta-glucuronidase reaction product export BILR 355
   BILR 355 [cytosol] -> BILR 355 [extracellular space]

111. transport of D-Glucuronate BILR M10
   BILR M10 [extracellular space] -> BILR M10 [cytosol]
   Genes: 765110.3.1736_58.peg

112. transport of D-Glucuronate BILR M12
   BILR M12 [extracellular space] -> BILR M12 [cytosol]
   Genes: 765110.3.1736_58.peg

113. beta-glucuronidase reaction product export BILR M14
   BILR M14 [cytosol] -> BILR M14 [extracellular space]

114. transport of D-Glucuronate BILR M15
   BILR M15 [extracellular space] -> BILR M15 [cytosol]
   Genes: 765110.3.1736_58.peg

115. transport of D-Glucuronate BILR M16
   BILR M16 [extracellular space] -> BILR M16 [cytosol]
   Genes: 765110.3.1736_58.peg

116. beta-glucuronidase reaction product export BILR M7
   BILR M7 [cytosol] -> BILR M7 [extracellular space]

117. transport of D-Glucuronate Bosentan Glucuronide
   Bosentan Glucuronide [extracellular space] -> Bosentan Glucuronide [cytosol]
   Genes: 765110.3.1736_58.peg

118. beta-glucuronidase reaction product export Bosentan
   Bosentan [cytosol] -> Bosentan [extracellular space]

119. Biotin transport via ABC system
   ATP [cytosol] + Biotin [extracellular space] + H2O [cytosol] -> ADP [cytosol] + Biotin [cytosol] + H+ [cytosol] + phosphate [cytosol]
   Genes: 765110.3.2352_18.peg or 765110.3.2353_17.peg
   MetaNetX MNXR27598

120. transport of D-Glucuronate Benzoic acid glucuronide
   Benzoic Acid Glucuronide [extracellular space] -> Benzoic Acid Glucuronide [cytosol]
   Genes: 765110.3.1736_58.peg

121. beta-glucuronidase reaction product export Benzoate
   benzoate [cytosol] -> benzoate [extracellular space]

122. Transport of D-Glucuronate (in),S-carboxy ibuprofen glucuronide
   S-carboxy ibuprofen glucuronide [extracellular space] -> S-carboxy ibuprofen glucuronide [cytosol]
   Genes: 765110.3.1736_58.peg

123. beta-glucuronidase reaction product export,S-carboxy ibuprofen
   S-carboxy ibuprofen [cytosol] -> S-carboxy ibuprofen [extracellular space]

124. Calcium transport via proton antiport, irreversible
   calcium(2+) [extracellular space] + H+ [cytosol] -> calcium(2+) [cytosol] + H+ [extracellular space]
   MetaNetX MNXR1036

125. Cob(1)alamin transport via ABC system, EC 3.6.3.33
   ATP [cytosol] + Cob(I)alamin [extracellular space] + H2O [cytosol] -> ADP [cytosol] + Cob(I)alamin [cytosol] + H+ [cytosol] + phosphate [cytosol]
   Genes: HMPREF9608_RS03980 and unknown genes and HMPREF9608_RS03985
   MetaNetX MNXR81871

126. Cob(II)alamin transport via ABC system
   ATP [cytosol] + Cob(II)alamin [extracellular space] + H2O [cytosol] -> ADP [cytosol] + Cob(II)alamin [cytosol] + H+ [cytosol] + phosphate [cytosol]
   Genes: HMPREF9608_RS03985 and HMPREF9608_RS03980 and unknown gene
   MetaNetX MNXR79901

127. transport of D-Glucuronate Carbamazepine Glucuronide
   Carbamazepine Glucuronide [extracellular space] -> Carbamazepine Glucuronide [cytosol]
   Genes: 765110.3.1736_58.peg

128. beta-glucuronidase reaction product export Carbamazepine
   Carbamazepine [cytosol] -> Carbamazepine [extracellular space]

129. cadmium transport out via ABC system, EC 3.6.3.3, 3.6.3.46
   ATP [cytosol] + Cadmium [cytosol] + H2O [cytosol] -> ADP [cytosol] + Cadmium [extracellular space] + H+ [cytosol] + phosphate [cytosol]
   Genes: HMPREF9608_RS11225 or HMPREF9608_RS09580
   MetaNetX MNXR19981

130. cadmium transport out via antiport, reversible
   Cadmium [cytosol] + H+ [extracellular space] + potassium [extracellular space] <-> Cadmium [extracellular space] + H+ [cytosol] + potassium [cytosol]
   Genes: HMPREF9608_RS07010
   MetaNetX MNXR79902

131. potassium transport via uniport reversible (facilitated diffusion)
   potassium [extracellular space] <-> potassium [cytosol]
   MetaNetX MNXR3189

132. potassium proton antiporter irreversible
   H+ [extracellular space] + potassium [cytosol] -> H+ [cytosol] + potassium [extracellular space]
   Genes: HMPREF9608_RS07875 or HMPREF9608_RS07870

133. H+/K+ Gastric/Non-Gastric P-ATPase And ABC ATPase, EC 3.6.3.10, 3.6.3.12
   ATP [cytosol] + H2O [cytosol] + potassium [extracellular space] -> ADP [cytosol] + H+ [extracellular space] + potassium [cytosol] + phosphate [cytosol]
   Genes: HMPREF9608_RS04030 or HMPREF9608_RS04025 or HMPREF9608_RS04035
   MetaNetX MNXR100657

134. Zinc transport out via antiport
   H+ [extracellular space] + potassium [extracellular space] + Zinc [cytosol] <-> H+ [cytosol] + potassium [cytosol] + Zinc [extracellular space]
   Genes: HMPREF9608_RS07010
   MetaNetX MNXR27629

135. zinc transport via ABC system, EC 3.6.3.5
   ATP [cytosol] + H2O [cytosol] + Zinc [extracellular space] -> ADP [cytosol] + H+ [cytosol] + phosphate [cytosol] + Zinc [cytosol]
   Genes: (HMPREF9608_RS02495 or HMPREF9608_RS09930) and (HMPREF9608_RS02485 or HMPREF9608_RS09910) and HMPREF9608_RS09920
   MetaNetX MNXR5385

136. transport of D-Glucuronate CD6168 Glucuronide
   CD6168 Glucuronide [extracellular space] -> CD6168 Glucuronide [cytosol]
   Genes: 765110.3.1736_58.peg

137. beta-glucuronidase reaction product export CD6168
   CD6168 [cytosol] -> CD6168 [extracellular space]

138. cellobiose transport via PEPPyr PTS
   cellobiose [extracellular space] + Phosphoenolpyruvate [cytosol] -> 6-Phospho-beta-D-glucosyl-(1,4)-D-glucose [cytosol] + Pyruvate [cytosol]
   Genes: HMPREF9608_RS07415 and HMPREF9608_RS07420
   MetaNetX MNXR66727

139. L-cysteinylglycine transport via ABC system
   ATP [cytosol] + L-cysteinylglycine [extracellular space] + H2O [cytosol] -> ADP [cytosol] + L-cysteinylglycine [cytosol] + H+ [cytosol] + phosphate [cytosol]
   Genes: HMPREF9608_RS06435 or (HMPREF9608_RS06790 or HMPREF9608_RS06430) or HMPREF9608_RS02290 or HMPREF9608_RS06415
   MetaNetX MNXR1130

140. transport of D-Glucuronate Chloramphenicol 3-Glucuronide
   Chloramphenicol 3-Glucuronide [extracellular space] -> Chloramphenicol 3-Glucuronide [cytosol]
   Genes: 765110.3.1736_58.peg

141. beta-glucuronidase reaction product export Chloramphenicol
   Chloramphenicol [cytosol] -> Chloramphenicol [extracellular space]

142. transport of D-Glucuronate Carboxycelecoxib Glucuronide
   Carboxycelecoxib Glucuronide [extracellular space] -> Carboxycelecoxib Glucuronide [cytosol]
   Genes: 765110.3.1736_58.peg

143. beta-glucuronidase reaction product export Carboxycelecoxib
   Carboxycelecoxib [cytosol] -> Carboxycelecoxib [extracellular space]

144. transport of D-Glucuronate Celecoxib Glucuronide
   Celecoxib Glucuronide [extracellular space] -> Celecoxib Glucuronide [cytosol]
   Genes: 765110.3.1736_58.peg

145. beta-glucuronidase reaction product export Celecoxib
   Celecoxib [cytosol] -> Celecoxib [extracellular space]

146. beta-glucuronidase reaction product export Clopidogrel Carboxylic Acid
   Clopidogrel Carboxylic Acid [cytosol] -> Clopidogrel Carboxylic Acid [extracellular space]

147. transport of D-Glucuronate Clopidogrel Acyl-Beta-D-Glucuronide
   Clopidogrel Acyl-Beta-D-Glucuronide [extracellular space] -> Clopidogrel Acyl-Beta-D-Glucuronide [cytosol]
   Genes: 765110.3.1736_58.peg

148. CO2 Transporter via Diffusion
   CO2 [extracellular space] <-> CO2 [cytosol]
   MetaNetX MNXR96810

149. cobalt transport in/out via permease (no H+)
   Co2+ [cytosol] <-> Co2+ [extracellular space]
   Genes: HMPREF9608_RS01225
   MetaNetX MNXR82021

150. beta-glucuronidase reaction product export cerivastatin-M1
   cerivastatin-M1 [cytosol] -> cerivastatin-M1 [extracellular space]

151. beta-glucuronidase reaction product export cerivastatin-M23
   cerivastatin-M23 [cytosol] -> cerivastatin-M23 [extracellular space]

152. cytosine transport inout via proton symporter
   cytosine [extracellular space] + H+ [extracellular space] <-> cytosine [cytosol] + H+ [cytosol]
   Genes: (WP_002524519.1 and unknown gene) or HMPREF9608_RS11385
   MetaNetX MNXR1308

153. transport of D-Glucuronate cerivastatin-M1-glucuronide
   cerivastatin-M1-glucuronide [extracellular space] -> cerivastatin-M1-glucuronide [cytosol]
   Genes: 765110.3.1736_58.peg

154. transport of D-Glucuronate cerivastatin-M23-glucuronide
   cerivastatin-M23-glucuronide [extracellular space] -> cerivastatin-M23-glucuronide [cytosol]
   Genes: 765110.3.1736_58.peg

155. L-cysteine reversible transport via proton symport
   L-cysteine [extracellular space] + H+ [extracellular space] <-> L-cysteine [cytosol] + H+ [cytosol]

Subsystem: Transport, extracellular